Streptomycin biosynthesis in Mycobacterium canettii CIPT 140060008
Subsystem of Path2Models BMID000000142460, a genome-scale metabolic model of Mycobacterium canettii CIPT 140060008. It holds 8 reactions and 10 genes.
The model assigns no subsystems; reactions are grouped by the KEGG pathway of their KEGG reaction, so a group may be only a fragment of its pathway. Arrows are two-way because the pipeline did not curate directions.

reaction | equation | compartment | EC | gene rule | PMID
ATP:D-glucose 6-phosphotransferase | H(+) + beta-D-glucose 6-phosphate(2-) + ADP ⇌ ATP + D-glucopyranose | intracellular | 2.7.1.1, 2.7.1.2 | BN44_10712 | -
1D-myo-inositol-3-phosphate lyase (isomerizing) | beta-D-glucose 6-phosphate(2-) ⇌ 1D-myo-inositol 3-phosphate(2-) | intracellular | 5.5.1.4 | BN44_10055 | -
1D-myo-Inositol 3-phosphate phosphohydrolase | H2O + 1D-myo-inositol 3-phosphate(2-) ⇌ myo-inositol + phosphate | intracellular | 3.1.3.25 | BN44_20160 or BN44_60154 | -
dTDP-6-deoxy-L-talose:NADP+ 4-oxidoreductase | H(+) + dTDP-4-dehydro-6-deoxy-L-mannose(2-) + NADPH ⇌ NADP(+) + dTDP-6-deoxy-beta-L-mannose | intracellular | 1.1.1.133, 1.1.1.134 | BN44_70053 | -
dTDP-4-dehydro-6-deoxy-D-glucose 3,5-epimerase | dTDP-4-dehydro-6-deoxy-L-mannose(2-) ⇌ dTDP-4-dehydro-6-deoxy-alpha-D-glucose | intracellular | 5.1.3.13 | BN44_80142 | -
dTDPglucose 4,6-hydro-lyase | H2O + dTDP-4-dehydro-6-deoxy-alpha-D-glucose ⇌ dTDP-alpha-D-glucose | intracellular | 4.2.1.46 | BN44_120192 or BN44_80141 | -
dTTP:alpha-D-glucose-1-phosphate thymidylyltransferase | H(+) + diphosphate(3-) + dTDP-alpha-D-glucose ⇌ H(+) + dTTP(3-) + alpha-D-glucose 1-phosphate(2-) | intracellular | 2.7.7.24, 2.7.7.33 | BN44_10374 | -
alpha-D-Glucose 1-phosphate 1,6-phosphomutase | beta-D-glucose 6-phosphate(2-) ⇌ alpha-D-glucose 1-phosphate(2-) | intracellular | 5.4.2.2, 5.4.2.5 | BN44_60581 | -

Genes: BN44_10712, BN44_20160, BN44_60154, BN44_10055, BN44_70053, BN44_80142, BN44_120192, BN44_80141, BN44_10374, BN44_60581